EMBL GEMs Staphylococcus lentus F1142: Nucleotide Salvage Pathway
Organism: Staphylococcus lentus F1142
81 reactions and 36 genes.
The model file names no subsystems; reactions are grouped by the subsystem or pathway that their identifiers have in BiGG, VMH, KEGG or MetaCyc, so a group may be only a fragment of its pathway.

- 2',3'-Cyclic UMP + H2O -> 3'-UMP + H+ in the periplasm. 2',3'-cyclic-nucleotide phosphodiesterase (UMP) (periplasm) (EC 3.1.4.16), encoded by WP_017000710.1.
- 3'-UMP + H2O -> Phosphate + Uridine in the periplasm. 3'-nucleotidase (UMP) (periplasm) (EC 3.1.3.6), encoded by WP_017000710.1.
- 2',3'-Cyclic CMP + H2O -> 3'-cmp + H+ in the periplasm. 2',3'-cyclic-nucleotide phosphodiesterase (CMP) (periplasm) (EC 3.1.4.16), encoded by WP_017000710.1.
- 3'-cmp + H2O -> Cytidine + Phosphate in the periplasm. 3'-nucleotidase (CMP) (periplasm) (EC 3.1.3.6), encoded by WP_017000710.1.
- 2',3'-Cyclic AMP + H2O -> 3'-AMP + H+ in the periplasm. 2',3'-cyclic-nucleotide phosphodiesterase (AMP) (periplasm) (EC 3.1.4.16), encoded by WP_017000710.1.
- 3'-AMP + H2O -> Adenosine + Phosphate in the periplasm. 3'-nucleotidase (AMP) (periplasm) (EC 3.1.3.6), encoded by WP_017000710.1.
- AMP + ATP <-> 2 ADP in the cytosol. Adenylate kinase (EC 2.7.4.3), encoded by ACNMOQ_RS03515 [WP_016998820_1].
- ATP + H+ + H2O -> ITP + Ammonium in the cytosol. ATP amine hydrolysis (spontaneous) (EC 3.5.4.18), spontaneous (no gene).
- H2O + ITP -> H+ + IDP + Phosphate in the cytosol. Nucleoside-triphosphatase (ITP) (EC 3.6.1.5), encoded by WP_017000126.1.
- H2O + ITP -> H+ + IMP + Diphosphate in the cytosol. Nucleoside triphosphate pyrophosphorylase (itp) (EC 3.6.1.8), encoded by WP_016999902.1 or WP_017000530.1.
- ATP + CMP <-> ADP + CDP in the cytosol. Cytidylate kinase (CMP) (EC 2.7.4.25), encoded by WP_016999992.1.
- ATP + CDP <-> ADP + CTP in the cytosol. Nucleoside-diphosphate kinase (ATP:CDP) (EC 2.7.4.6), encoded by WP_016999983.1.
- CTP + H2O -> CDP + H+ + Phosphate in the cytosol. Nucleoside-triphosphatase (CTP) (EC 3.6.1.5), encoded by WP_017000126.1.
- CDP + Reduced thioredoxin -> DCDP + H2O + Oxidized thioredoxin in the cytosol. Ribonucleoside-diphosphate reductase (CDP) (EC 1.17.4.1), encoded by WP_017000364.1 and nrdE [WP_017000365_1].
- ATP + DCMP <-> ADP + DCDP in the cytosol. Cytidylate kinase (dCMP) (EC 2.7.4.25), encoded by WP_016999992.1.
- ATP + DCDP <-> ADP + DCTP in the cytosol. Nucleoside-diphosphate kinase (ATP:dCDP) (EC 2.7.4.6), encoded by WP_016999983.1.
- DCTP + H+ + H2O -> DUTP + Ammonium in the cytosol. DCTP deaminase (EC 3.5.4.13), encoded by dcd [WP_017000739_1].
- ATP + DUDP <-> ADP + DUTP in the cytosol. Nucleoside-diphosphate kinase (ATP:dUDP) (EC 2.7.4.6), encoded by WP_016999983.1.
- DCTP + H2O -> DCMP + H+ + Diphosphate in the cytosol. Nucleoside triphosphate pyrophosphorylase (dctp) (EC 3.6.1.65), encoded by WP_016999902.1 or WP_017000680.1.
- DCMP + H2O -> Deoxycytidine + Phosphate in the cytosol. 5'-nucleotidase (dCMP) (EC 3.1.3.89), encoded by WP_017000710.1 or ACNMOQ_RS11095 [WP_017000795_1].
- CTP + H2O -> CMP + H+ + Diphosphate in the cytosol. Nucleoside triphosphate pyrophosphorylase (ctp) (EC 3.6.1.8), encoded by WP_016999902.1 or WP_017000680.1.
- CTP + Reduced thioredoxin -> DCTP + H2O + Oxidized thioredoxin in the cytosol. Ribonucleoside triphosphate reductase  CTP (EC 1.17.4.2), encoded by ACNMOQ_RS10650 [WP_017001078_1].
- GTP + H+ + H2O -> Ammonium + XTP in the cytosol. GTP amine hydrolysis (spontaneous), spontaneous (no gene).
- H2O + XTP -> H+ + Diphosphate + Xanthosine 5'-phosphate in the cytosol. Nucleoside triphosphate pyrophosphorylase (xtp) (EC 3.6.1.66), encoded by WP_017000530.1.
- H2O + Xanthosine 5'-phosphate -> Phosphate + Xanthosine in the cytosol. 5'-nucleotidase (XMP) (EC 3.1.3.5), encoded by WP_017000710.1.
- H2O + Xanthosine -> D-Ribose + Xanthine in the cytosol. Xanthosine hydrolase (EC 3.2.2.1), encoded by ACNMOQ_RS01850 [WP_017000209_1].
- 5-Phospho-alpha-D-ribose 1-diphosphate + Xanthine -> Diphosphate + Xanthosine 5'-phosphate in the cytosol. Xanthine phosphoribosyltransferase (EC 2.4.2.8), encoded by WP_016999220.1 or purR [WP_016999914_1].
- Guanine + H+ + H2O -> Ammonium + Xanthine in the cytosol. Guanine deaminase (EC 3.5.4.3), encoded by ACNMOQ_RS12755 [WP_016999338_1] or WP_016999792.1.
- H2O + Inosine -> Hypoxanthine + D-Ribose in the cytosol. Inosine hydrolase (EC 3.2.2.8), encoded by ACNMOQ_RS01850 [WP_017000209_1].
- Hypoxanthine + 5-Phospho-alpha-D-ribose 1-diphosphate -> IMP + Diphosphate in the cytosol. Hypoxanthine phosphoribosyltransferase (Hypoxanthine) (EC 2.4.2.8), encoded by hpt [WP_016999895_1].
- Deoxyinosine + Phosphate <-> 2-Deoxy-D-ribose 1-phosphate + Hypoxanthine in the cytosol. Purine-nucleoside phosphorylase (Deoxyinosine) (EC 2.4.2.4), no gene assigned.
- Deoxyuridine + Phosphate <-> 2-Deoxy-D-ribose 1-phosphate + Uracil in the cytosol. Deoxyuridine phosphorylase (EC 2.4.2.4), encoded by WP_016998864.1 or ACNMOQ_RS03760 [WP_016998867_1].
- Deoxyadenosine + Phosphate <-> 2-Deoxy-D-ribose 1-phosphate + Adenine in the cytosol. Purine-nucleoside phosphorylase (Deoxyadenosine) (EC 2.4.2.1), encoded by WP_016998864.1.
- Phosphate + Thymidine <-> 2-Deoxy-D-ribose 1-phosphate + Thymine in the cytosol. Thymidine phosphorylase (EC 2.4.2.4), encoded by ACNMOQ_RS03760 [WP_016998867_1].
- Adenine + H+ + H2O -> Hypoxanthine + Ammonium in the cytosol. Adenine deaminase (EC 3.5.4.2), encoded by WP_016998498.1 or ACNMOQ_RS12755 [WP_016999338_1].
- Adenosine + Phosphate <-> Adenine + Alpha-D-Ribose 1-phosphate in the cytosol. Purine-nucleoside phosphorylase (Adenosine) (EC 2.4.2.1), encoded by WP_016998864.1.
- Phosphate + Uridine <-> Alpha-D-Ribose 1-phosphate + Uracil in the cytosol. Pyrimidine-nucleoside phosphorylase (uracil) (EC 2.4.2.3), encoded by ACNMOQ_RS03760 [WP_016998867_1].
- 5-Phospho-alpha-D-ribose 1-diphosphate + Uracil -> Diphosphate + UMP in the cytosol. Uracil phosphoribosyltransferase (EC 2.4.2.9), encoded by upp [WP_016998902_1] or pyrR [WP_017000567_1].
- H2O + UMP -> Phosphate + Uridine in the cytosol. 5'-nucleotidase (UMP) (EC 3.1.3.5), encoded by WP_016998492.1 or WP_017000710.1.
- ATP + Uridine -> ADP + H+ + UMP in the cytosol. Uridine kinase  ATPUridine (EC 2.7.1.48), encoded by udk [WP_016998522_1].
- ATP + UMP <-> ADP + UDP in the cytosol. UMP kinase (EC 2.7.4.4), encoded by WP_016999992.1.
- GTP + Uridine -> GDP + H+ + UMP in the cytosol. Uridine kinase (GTP:Uridine) (EC 2.7.1.48), encoded by udk [WP_016998522_1].
- ATP + GDP <-> ADP + GTP in the cytosol. Nucleoside-diphosphate kinase (ATP:GDP) (EC 2.7.4.6), encoded by WP_016999983.1.
- ATP + UDP <-> ADP + UTP in the cytosol. Nucleoside-diphosphate kinase (ATP:UDP) (EC 2.7.4.6), encoded by WP_016999983.1.
- H2O + UTP -> H+ + Diphosphate + UMP in the cytosol. Nucleoside triphosphate pyrophosphorylase (utp) (EC 3.6.1.8), encoded by WP_016999902.1.
- Reduced thioredoxin + UTP -> DUTP + H2O + Oxidized thioredoxin in the cytosol. Ribonucleoside triphosphate reductase  UTP (EC 1.17.4.2), encoded by ACNMOQ_RS10650 [WP_017001078_1].
- ATP + H+ + Nicotinate D-ribonucleotide <-> Deamino-NAD+ + Diphosphate in the cytosol. Nicotinate-nucleotide adenylyltransferase (EC 2.7.7.18), encoded by WP_037539185.1.
- CMP + H2O -> Cytidine + Phosphate in the cytosol. 5'-nucleotidase (CMP) (EC 3.1.3.91), encoded by WP_017000710.1.
- Cytidine + GTP -> CMP + GDP + H+ in the cytosol. Cytidine kinase (GTP) (EC 2.7.1.48), encoded by udk [WP_016998522_1].
- AMP + H2O -> Adenosine + Phosphate in the cytosol. 5'-nucleotidase (AMP) (EC 3.1.3.5), encoded by WP_017000710.1.
- Adenosine + ATP -> ADP + AMP + H+ in the cytosol. Adenosine kinase (EC 2.7.1.74), encoded by ACNMOQ_RS13145 [WP_016999435_1].
- GTP + H2O -> GDP + H+ + Phosphate in the cytosol. Nucleoside-triphosphatase (GTP) (EC 3.6.5.6), encoded by WP_017000126.1.
- GTP + H2O -> GMP + H+ + Diphosphate in the cytosol. Nucleoside triphosphate pyrophosphorylase (gtp) (EC 3.6.1.8), encoded by WP_016999902.1 or WP_017000680.1 or ACNMOQ_RS10725 [WP_017000722_1].
- ATP + GMP <-> ADP + GDP in the cytosol. Guanylate kinase (GMP:ATP) (EC 2.7.4.8), encoded by gmk [WP_017000160_1].
- GMP + H2O -> Guanosine + Phosphate in the cytosol. 5'-nucleotidase (GMP) (EC 3.1.3.5), encoded by WP_017000710.1.
- ATP + H2O -> AMP + H+ + Diphosphate in the cytosol. Nucleoside triphosphate pyrophosphorylase (atp) (EC 3.6.1.8), encoded by WP_016999902.1.
- ADP + Reduced thioredoxin -> DADP + H2O + Oxidized thioredoxin in the cytosol. Ribonucleoside-diphosphate reductase (ADP) (EC 1.17.4.1), encoded by WP_017000364.1 and nrdE [WP_017000365_1].
- ATP + DAMP <-> ADP + DADP in the cytosol. Deoxyadenylate kinase (EC 2.7.4.3), encoded by WP_016999970.1.
- ATP + DADP <-> ADP + DATP in the cytosol. Nucleoside-diphosphate kinase (ATP:dADP) (EC 2.7.4.6), encoded by WP_016999983.1.
- DATP + H+ + H2O -> DITP + Ammonium in the cytosol. DATP amine hydrolysis (spontaneous), spontaneous (no gene).
- DITP + H2O -> DIMP + H+ + Diphosphate in the cytosol. Nucleoside triphosphate pyrophosphorylase (ditp) (EC 3.6.1.66), encoded by WP_016999902.1 or WP_017000530.1.
- DIMP + H2O -> Deoxyinosine + Phosphate in the cytosol. 5'-nucleotidase (dIMP), encoded by ACNMOQ_RS11095 [WP_017000795_1].
- DATP + H2O -> DAMP + H+ + Diphosphate in the cytosol. Nucleoside triphosphate pyrophosphorylase (datp) (EC 3.6.1.19), encoded by WP_016999902.1.
- DAMP + H2O -> Deoxyadenosine + Phosphate in the cytosol. 5'-nucleotidase (dAMP) (EC 3.1.3.89), encoded by WP_017000710.1 or ACNMOQ_RS11095 [WP_017000795_1].
- GDP + Reduced thioredoxin -> DGDP + H2O + Oxidized thioredoxin in the cytosol. Ribonucleoside-diphosphate reductase (GDP) (EC 1.17.4.1), encoded by WP_017000364.1 and nrdE [WP_017000365_1].
- ATP + DGMP <-> ADP + DGDP in the cytosol. Deoxyguanylate kinase (dGMP:ATP) (EC 2.7.4.8), encoded by gmk [WP_017000160_1].
- ATP + DGDP <-> ADP + DGTP in the cytosol. Nucleoside-diphosphate kinase (ATP:dGDP) (EC 2.7.4.6), encoded by WP_016999983.1.
- DGTP + H2O -> DGMP + H+ + Diphosphate in the cytosol. Nucleoside triphosphate pyrophosphorylase (dgtp) (EC 3.6.1.19), encoded by WP_016999902.1 or WP_017000680.1 or ACNMOQ_RS10725 [WP_017000722_1].
- DGMP + H2O -> Deoxyguanosine + Phosphate in the cytosol. 5'-nucleotidase (dGMP) (EC 3.1.3.89), encoded by WP_017000710.1 or ACNMOQ_RS11095 [WP_017000795_1].
- Reduced thioredoxin + UDP -> DUDP + H2O + Oxidized thioredoxin in the cytosol. Ribonucleoside-diphosphate reductase (UDP) (EC 1.17.4.1), encoded by WP_017000364.1 and nrdE [WP_017000365_1].
- ATP + DUMP <-> ADP + DUDP in the cytosol. Uridylate kinase (dUMP) (EC 2.7.4.9), encoded by pyrH [WP_016998611_1].
- ATP + Reduced thioredoxin -> DATP + H2O + Oxidized thioredoxin in the cytosol. Ribonucleoside triphosphate reductase  ATP (EC 1.17.4.2), encoded by ACNMOQ_RS10650 [WP_017001078_1].
- GTP + Reduced thioredoxin -> DGTP + H2O + Oxidized thioredoxin in the cytosol. Ribonucleoside triphosphate reductase  GTP (EC 1.17.4.2), encoded by ACNMOQ_RS10650 [WP_017001078_1].
- ATP + DTMP <-> ADP + DTDP in the cytosol. DTMP kinase (EC 2.7.4.9), encoded by WP_016999929.1.
- ATP + DTDP <-> ADP + DTTP in the cytosol. Nucleoside-diphosphate kinase (ATP:dTDP) (EC 2.7.4.6), encoded by WP_016999983.1.
- DTTP + H2O -> DTMP + H+ + Diphosphate in the cytosol. Nucleoside triphosphate pyrophosphorylase (dttp) (EC 3.6.1.19), encoded by WP_016999902.1.
- DTMP + H2O -> Phosphate + Thymidine in the cytosol. 5'-nucleotidase (dTMP) (EC 3.1.3.89), encoded by WP_016998492.1 or WP_017000710.1 or ACNMOQ_RS11095 [WP_017000795_1].
- ATP + Thymidine -> ADP + DTMP + H+ in the cytosol. Thymidine kinase (ATP:thymidine) (EC 2.7.1.21), encoded by ACNMOQ_RS03895 [WP_016998894_1].
- ATP + Deoxyuridine -> ADP + DUMP + H+ in the cytosol. Deoxyuridine kinase (ATP:Deoxyuridine) (EC 2.7.1.21), encoded by ACNMOQ_RS03895 [WP_016998894_1].
- DUMP + H2O -> Deoxyuridine + Phosphate in the cytosol. 5'-nucleotidase (dUMP) (EC 3.1.3.89), encoded by WP_016998492.1 or WP_017000710.1 or ACNMOQ_RS11095 [WP_017000795_1].
- DUMP + 5,10-Methylenetetrahydrofolate -> 7,8-Dihydrofolate + DTMP in the cytosol. Thymidylate synthase (EC 2.1.1.45), encoded by WP_016998954.1 or WP_017000169.1.

Genes: WP_017000710.1, WP_016998498.1, ACNMOQ_RS12755, ACNMOQ_RS03515, ACNMOQ_RS13145, udk, WP_016999992.1, WP_016999970.1, dcd, gmk, WP_016999929.1, ACNMOQ_RS03895, WP_016998864.1, ACNMOQ_RS03760, WP_016999792.1, hpt, ACNMOQ_RS01850, WP_016999983.1, WP_037539185.1, WP_016998492.1, ACNMOQ_RS11095, WP_017000126.1, WP_016999902.1, WP_017000680.1, ACNMOQ_RS10725, WP_017000530.1, WP_017000364.1, nrdE, ACNMOQ_RS10650, WP_016998954.1, WP_017000169.1, upp, pyrR, pyrH, WP_016999220.1, purR